UDP-alpha-D-glucose biosynthesis I in an organism or community that the file does not name
Subsystem of GCA_001025215.1 (dienerlab/2026_strain_course), a genome-scale metabolic model of an organism or community that the file does not name. It holds 5 reactions and 1 gene.

1. alpha-D-Glucose 1-phosphate 1,6-phosphomutase (rxn00704_c0), EC 5.4.2.2
   Glucose-1-phosphate <-> D-glucose-6-phosphate  (cytosol)
   Genes: AP012330_1_369

2. D-Ribose 1,5-phosphomutase (rxn00778_c0), EC 5.4.2.2
   Ribose 1-phosphate <-> ribose-5-phosphate  (cytosol)
   Genes: AP012330_1_369

3. alpha-D-Hexose 1-phosphate 1,6-phosphomutase (rxn02379_c0), EC 5.4.2.2
   alpha-D-Hexose 1-phosphate <-> alpha-D-Hexose 6-phosphate  (cytosol)
   Genes: AP012330_1_369

4. alpha-D-glucose 1,6-phosphomutase (rxn12204_c0), EC 5.4.2.2
   Glucose-1-phosphate <-> beta-D-Glucose 6-phosphate  (cytosol)
   Genes: AP012330_1_369

5. D-Ribose 1,5-phosphomutase (rxn15115_c0), EC 5.4.2.2
   Ribose 1-phosphate <-> alpha-D-Ribose 5-phosphate  (cytosol)
   Genes: AP012330_1_369